Path2Models BMID000000142007: Pyrimidine metabolism
Organism: Propionibacterium acnes TypeIA2 P.acn31
74 reactions and 71 genes.
The model assigns no subsystems; reactions are grouped by the KEGG pathway of their KEGG reaction, so a group may be only a fragment of its pathway. Arrows are two-way because the pipeline did not curate directions.

- UDP + ADP <=> ATP + UMP(2-) in the intracellular. ATP:UMP phosphotransferase (EC 2.7.4.14, 2.7.4.22, 2.7.4.25, 2.7.4.4), encoded by TIA2EST36_07605 or TIA2EST36_05990 or MetaCyc_GJUU_1191_MONOMER or MetaCyc_GJUU_1516_MONOMER.
- uracil + 5-phosphoribosyl diphosphate <=> diphosphate(3-) + UMP(2-) in the intracellular. UMP:diphosphate phospho-alpha-D-ribosyltransferase (EC 2.4.2.9), encoded by TIA2EST36_04920 or TIA2EST36_10645 or MetaCyc_GJUU_975_MONOMER or MetaCyc_GJUU_2125_MONOMER.
- orotate + 5-phosphoribosyl diphosphate <=> diphosphate(3-) + orotidine 5'-phosphate(3-) in the intracellular. Orotidine-5'-phosphate:diphosphate phospho-alpha-D-ribosyl-transferase (EC 2.4.2.10), encoded by TIA2EST36_04960 or MetaCyc_GJUU_983_MONOMER.
- H(+) + orotidine 5'-phosphate(3-) <=> CO(2) + UMP(2-) in the intracellular. orotidine-5'-phosphate carboxy-lyase (UMP-forming) (EC 4.1.1.23), encoded by TIA2EST36_04955 or MetaCyc_GJUU_982_MONOMER.
- H(+) + ADP + UMP(2-) <=> uridine + ATP in the intracellular. ATP:uridine 5'-phosphotransferase (EC 2.7.1.48), encoded by TIA2EST36_08455 or MetaCyc_GJUU_1687_MONOMER.
- 2 H(+) + UDP + UMP(2-) <=> UTP (3-) + uridine in the intracellular. UTP:uridine 5'-phosphotransferase (EC 2.7.1.48), encoded by TIA2EST36_08455.
- H(+) + uridine + GTP <=> H(+) + GDP(2-) + UMP(2-) in the intracellular. GTP:uridine 5'-phosphotransferase (EC 2.7.1.48), encoded by TIA2EST36_08455 or MetaCyc_GJUU_1687_MONOMER.
- H(+) + cytidine + GTP <=> H(+) + GDP(2-) + CMP in the intracellular. GTP:cytidine 5'-phosphotransferase (EC 2.7.1.-, 2.7.1.48), encoded by TIA2EST36_08455.
- 2 H(+) + UMP(2-) + IDP <=> uridine + ITP(3-) in the intracellular. ITP:uridine 5'-phosphotransferase (EC 2.7.1.48), encoded by TIA2EST36_08455.
- 2 H(+) + CMP + IDP <=> cytidine + ITP(3-) in the intracellular. ITP:cytidine 5'-phosphotransferase (EC 2.7.1.48), encoded by TIA2EST36_08455.
- H(+) + CMP + ADP <=> ATP + cytidine in the intracellular. ATP:cytidine 5'-phosphotransferase (EC 2.7.1.-, 2.7.1.48, 2.7.1.76), encoded by TIA2EST36_08455.
- 2 H(+) + UDP + CMP <=> UTP (3-) + cytidine in the intracellular. UTP:cytidine 5'-phosphotransferase (EC 2.7.1.48), encoded by TIA2EST36_08455.
- H(+) + CMP + dADP <=> dATP + cytidine in the intracellular. dATP:cytidine 5'-phosphotransferase (EC 2.7.1.48), encoded by TIA2EST36_08455.
- 2 H(+) + CMP + dGDP <=> cytidine + dGTP(3-) in the intracellular. dGTP:cytidine 5'-phosphotransferase (EC 2.7.1.48), encoded by TIA2EST36_08455.
- 2 H(+) + dTDP + CMP <=> cytidine + dTTP(3-) in the intracellular. dTTP:cytidine 5'-phosphotransferase (EC 2.7.1.48), encoded by TIA2EST36_08455.
- 2 H(+) + CMP + dCDP <=> cytidine + dCTP(3-) in the intracellular. dCTP:cytidine 5'-phosphotransferase (EC 2.7.1.48), encoded by TIA2EST36_08455.
- 2 H(+) + CMP + dUDP <=> cytidine + dUTP(3-) in the intracellular. dUTP:cytidine 5'-phosphotransferase (EC 2.7.1.48), encoded by TIA2EST36_08455.
- H2O + CMP <=> cytidine + phosphate in the intracellular. Cytidine-5'-monophosphate phosphohydrolase (EC 3.1.3.1, 3.1.3.2, 3.1.3.5), encoded by TIA2EST36_10170.
- H(+) + H2O + cytidine <=> NH4(+) + uridine in the intracellular. Cytidine aminohydrolase (EC 3.5.4.5), encoded by TIA2EST36_08480 or MetaCyc_GJUU_1692_MONOMER.
- 2 H(+) + CTP(3-) + ADP + phosphate <=> UTP (3-) + NH4(+) + ATP in the intracellular. UTP:ammonia ligase (ADP-forming) (EC 6.3.4.2), encoded by TIA2EST36_06915.
- H(+) + H2O + dCMP(2-) <=> NH4(+) + dUMP in the intracellular. dCMP aminohydrolase (EC 3.5.4.12, 3.5.4.14), encoded by TIA2EST36_09535.
- H2O + dUTP(3-) <=> H(+) + diphosphate(3-) + dUMP in the intracellular. dUTP nucleotidohydrolase (EC 3.6.1.19, 3.6.1.23), encoded by TIA2EST36_05215 or TIA2EST36_02695 or TIA2EST36_08190 or MetaCyc_GJUU_1034_MONOMER.
- dUDP + ADP <=> dUMP + ATP in the intracellular. ATP:dUMP phosphotransferase (EC 2.7.4.14, 2.7.4.22, 2.7.4.25, 2.7.4.4, 2.7.4.9, 2.7.4.-), encoded by TIA2EST36_01250.
- H(+) + dUMP + ADP <=> ATP + 2'-deoxyuridine in the intracellular. ATP:deoxyuridine 5'-phosphotransferase (EC 2.7.1.21, 2.7.1.76), encoded by TIA2EST36_05190 or MetaCyc_GJUU_1029_MONOMER.
- H(+) + H2O + 2'-deoxycytidine <=> NH4(+) + 2'-deoxyuridine in the intracellular. Deoxycytidine aminohydrolase (EC 3.5.4.14, 3.5.4.5), encoded by TIA2EST36_08480.
- 2'-deoxyuridine + phosphate <=> uracil + 2-deoxy-alpha-D-ribose 1-phosphate(2-) in the intracellular. deoxyuridine:orthophosphate 2-deoxy-D-ribosyltransferase (EC 2.4.2.1, 2.4.2.2, 2.4.2.23, 2.4.2.4), encoded by TIA2EST36_08440 or TIA2EST36_06800 or MetaCyc_GJUU_1357_MONOMER.
- thymidine + phosphate <=> thymine + 2-deoxy-alpha-D-ribose 1-phosphate(2-) in the intracellular. thymidine:phosphate deoxy-alpha-D-ribosyltransferase (EC 2.4.2.2, 2.4.2.4), encoded by TIA2EST36_06800 or MetaCyc_GJUU_1357_MONOMER.
- H2O + pseudouridine 5'-phosphate(2-) <=> uracil + D-ribose 5-phosphate in the intracellular. uracil hydro-lyase (adding D-ribose 5-phosphate;pseudouridine-5'-phosphate-forming) (EC 3.2.-.-, 4.2.1.70), encoded by MetaCyc_GJUU_1375_MONOMER.
- H(+) + H2O + cytosine <=> NH4(+) + uracil in the intracellular. Cytosine aminohydrolase (EC 3.5.4.1), no gene assigned.
- H(+) + H2O + dCTP(3-) <=> NH4(+) + dUTP(3-) in the intracellular. dCTP aminohydrolase (EC 3.5.4.13, 3.5.4.14), encoded by MetaCyc_GJUU_1034_MONOMER.
- 2 H(+) + dUDP + UMP(2-) <=> uridine + dUTP(3-) in the intracellular. dUTP:uridine 5'-phosphotransferase (EC 2.7.1.48), encoded by TIA2EST36_08455.
- thioredoxin disulfide + H2O + dUTP(3-) <=> UTP (3-) + thioredoxin in the intracellular. 2'-Deoxyuridine 5'-triphosphate:oxydized-thioredoxin 2'-oxidoreductase (EC 1.17.4.2), encoded by TIA2EST36_10410.
- thioredoxin + UDP <=> thioredoxin disulfide + H2O + dUDP in the intracellular. 2'-Deoxyuridine 5'-diphosphate:oxidized-thioredoxin 2'-oxidoreductase (EC 1.17.4.1), encoded by TIA2EST36_05070 or TIA2EST36_10310 or TIA2EST36_10315.
- H(+) + ATP + dUDP <=> dUTP(3-) + ADP in the intracellular. ATP:dUDP phosphotransferase (EC 2.7.4.6), encoded by TIA2EST36_04110 or MetaCyc_GJUU_814_MONOMER.
- H(+) + thioredoxin disulfide + NADPH <=> thioredoxin + NADP(+) in the intracellular. NADPH:oxidized-thioredoxin oxidoreductase (EC 1.6.4.5, 1.8.1.9), encoded by TIA2EST36_11295 or MetaCyc_GJUU_2256_MONOMER.
- thioredoxin + CTP(3-) <=> thioredoxin disulfide + H2O + dCTP(3-) in the intracellular. 2'-Deoxyuridine 5'-triphosphate:oxydized-thioredoxin 2'-oxidoreductase (EC 1.17.4.2), encoded by TIA2EST36_10410.
- 2 H(+) + dCDP + UMP(2-) <=> uridine + dCTP(3-) in the intracellular. dCTP:uridine 5'-phosphotransferase (EC 2.7.1.48), encoded by TIA2EST36_08455.
- H(+) + ATP + dCDP <=> dCTP(3-) + ADP in the intracellular. ATP:dCDP phosphotransferase (EC 2.7.4.6), encoded by TIA2EST36_04110 or MetaCyc_GJUU_814_MONOMER.
- diphosphate(3-) + DNA <=> dCTP(3-) + DNA in the intracellular. Deoxycytidine triphosphate:DNA deoxynucleotidyltransferase (DNA-directed) (EC 2.7.7.7), encoded by TIA2EST36_00010 or TIA2EST36_01045 or TIA2EST36_01255 or TIA2EST36_03615 or TIA2EST36_03880 or TIA2EST36_04435 or TIA2EST36_05680.
- diphosphate(3-) + DNA <=> dTTP(3-) + DNA in the intracellular. deoxythymidine triphosphate:DNA deoxynucleotidyltransferase (DNA-directed) (EC 2.7.7.7), encoded by TIA2EST36_00010 or TIA2EST36_01045 or TIA2EST36_01255 or TIA2EST36_03615 or TIA2EST36_03880 or TIA2EST36_04435 or TIA2EST36_05680.
- 2 H(+) + dTDP + UMP(2-) <=> uridine + dTTP(3-) in the intracellular. dTTP:uridine 5'-phosphotransferase (EC 2.7.1.48), encoded by TIA2EST36_08455.
- H(+) + dTDP + ATP <=> dTTP(3-) + ADP in the intracellular. ATP:dTDP phosphotransferase (EC 2.7.4.6), encoded by TIA2EST36_04110.
- H(+) + dADP + UMP(2-) <=> dATP + uridine in the intracellular. dATP:uridine 5'-phosphotransferase (EC 2.7.1.48), encoded by TIA2EST36_08455.
- 2 H(+) + dGDP + UMP(2-) <=> uridine + dGTP(3-) in the intracellular. dGTP:uridine 5'-phosphotransferase (EC 2.7.1.48), encoded by TIA2EST36_08455.
- H2O + UMP(2-) <=> uridine + phosphate in the intracellular. Uridine 5'-monophosphate phosphohydrolase (EC 3.1.3.1, 3.1.3.2, 3.1.3.25, 3.1.3.31, 3.1.3.5, 3.1.4.16), encoded by TIA2EST36_10170.
- uridine + phosphate <=> uracil + alpha-D-ribose 1-phosphate(2-) in the intracellular. Uridine:phosphate alpha-D-ribosyltransferase (EC 2.4.2.2, 2.4.2.3), encoded by MetaCyc_GJUU_1357_MONOMER.
- thioredoxin + CDP <=> thioredoxin disulfide + H2O + dCDP in the intracellular. 2'-Deoxycytidine diphosphate:oxidized-thioredoxin 2'-oxidoreductase (EC 1.17.4.1), encoded by TIA2EST36_05070 or TIA2EST36_10310 or TIA2EST36_10315 or MetaCyc_GJUU_2055_MONOMER or MetaCyc_GJUU_2056_MONOMER.
- dCDP + ADP <=> dCMP(2-) + ATP in the intracellular. ATP:dCMP phosphotransferase (EC 2.7.4.14, 2.7.4.25, 2.7.4.-), encoded by TIA2EST36_05990 or MetaCyc_GJUU_1191_MONOMER.
- H2O + dCMP(2-) <=> 2'-deoxycytidine + phosphate in the intracellular. 2'-Deoxycytidine 5'-monophosphate phosphohydrolase (EC 3.1.3.-, 3.1.3.5), encoded by TIA2EST36_10170.
- H2O + dCDP <=> H(+) + dCMP(2-) + phosphate in the intracellular. dCDP nucleotidohydrolase (EC 3.6.1.12, 3.6.1.15, 3.6.1.19, 3.6.1.6, 3.6.1.9), encoded by TIA2EST36_05990.
- diphosphate(3-) + A 3'-phosphopolynucleotide <=> UTP (3-) + A 3'-phosphopolynucleotide in the intracellular. UTP:RNA uridylyltransferase (EC 2.7.7.48, 2.7.7.52, 2.7.7.6), encoded by TIA2EST36_05895 or TIA2EST36_08940 or TIA2EST36_09195 or TIA2EST36_09200.
- UDP + A 3'-phosphopolynucleotide <=> A 3'-phosphopolynucleotide + phosphate in the intracellular. polyribonucleotide:phosphate uridylyltransferase (EC 2.7.7.8), encoded by TIA2EST36_07370.
- A 3'-phosphopolynucleotide + CTP(3-) <=> diphosphate(3-) + A 3'-phosphopolynucleotide in the intracellular. CTP:RNA cytidylyltransferase (DNA-directed) (EC 2.7.7.48, 2.7.7.6), encoded by TIA2EST36_05895 or TIA2EST36_08940 or TIA2EST36_09195 or TIA2EST36_09200.
- CDP + A 3'-phosphopolynucleotide <=> A 3'-phosphopolynucleotide + phosphate in the intracellular. polyribonucleotide:phosphate cytidylyltransferase (EC 2.7.7.8), encoded by TIA2EST36_07370.
- H(+) + diphosphate(3-) + UMP(2-) <=> UTP (3-) + H2O in the intracellular. Uridine triphosphate pyrophosphohydrolase (EC 3.1.3.31, 3.1.4.1, 3.6.1.19, 3.6.1.23, 3.6.1.8, 3.6.1.9), encoded by TIA2EST36_02695 or TIA2EST36_08190.
- H(+) + UDP + ATP <=> UTP (3-) + ADP in the intracellular. ATP:UDP phosphotransferase (EC 2.7.4.6), encoded by TIA2EST36_04110 or MetaCyc_GJUU_814_MONOMER.
- 2 H(+) + CTP(3-) + ADP + L-glutamate + phosphate <=> UTP (3-) + H2O + ATP + L-glutamine zwitterion in the intracellular. UTP:L-glutamine amido-ligase (ADP-forming) (EC 6.3.4.2), encoded by TIA2EST36_06915 or MetaCyc_GJUU_1380_MONOMER.
- H2O + 2 ATP + L-glutamine zwitterion + bicarbonate <=> 2 H(+) + carbamoyl phosphate(2-) + 2 ADP + L-glutamate + phosphate in the intracellular. hydrogen-carbonate:L-glutamine amido-ligase (ADP-forming, carbamate-phosphorylating) (EC 6.3.5.5), encoded by TIA2EST36_04935 or TIA2EST36_04940 or MetaCyc_GJUU_978_MONOMER or MetaCyc_GJUU_979_MONOMER.
- H(+) + N-carbamoyl-L-aspartate(2-) + phosphate <=> carbamoyl phosphate(2-) + L-aspartate(1-) in the intracellular. carbamoyl-phosphate:L-aspartate carbamoyltransferase (EC 2.1.3.2), encoded by TIA2EST36_04925 or MetaCyc_GJUU_976_MONOMER.
- H(+) + H(+) + UDP + phosphate <=> UTP (3-) + H2O in the intracellular. UTP phosphohydrolase (EC 3.1.3.31, 3.1.3.8, 3.6.1.15, 3.6.1.28, 3.6.1.3, 3.6.1.39, 3.6.1.5, 3.6.1.6, 3.6.1.9, 3.6.3.44, 3.6.4.1, 3.6.4.12, 3.6.4.13, 3.6.4.2, 3.6.4.8, 3.6.4.9), encoded by MetaCyc_GJUU_1636_MONOMER.
- (6R)-5,10-methylenetetrahydrofolate + dUMP <=> dTMP + dihydrofolate(2-) in the intracellular. 5,10-Methylenetetrahydrofolate:dUMP C-methyltransferase (EC 2.1.1.45), encoded by TIA2EST36_08185 or MetaCyc_GJUU_1635_MONOMER.
- dTDP + ADP <=> dTMP + ATP in the intracellular. ATP:dTMP phosphotransferase (EC 2.7.4.12, 2.7.4.9), encoded by TIA2EST36_01250 or MetaCyc_GJUU_241_MONOMER.
- H2O + dTMP <=> thymidine + phosphate in the intracellular. Thymidylate 5'-phosphohydrolase (EC 3.1.3.35, 3.1.3.5), encoded by TIA2EST36_10170.
- H(+) + dTMP + ADP <=> ATP + thymidine in the intracellular. ATP:thymidine 5'-phosphotransferase (EC 2.7.1.21), encoded by TIA2EST36_05190 or MetaCyc_GJUU_1029_MONOMER.
- UDP + H2O <=> H(+) + UMP(2-) + phosphate in the intracellular. UDP phosphohydrolase (EC 3.1.3.31, 3.6.1.15, 3.6.1.22, 3.6.1.42, 3.6.1.5, 3.6.1.6, 3.6.1.9, 3.6.4.9), no gene assigned.
- orotate + succinate(2-) <=> (S)-dihydroorotate + fumarate(2-) in the intracellular. (S)-dihydroorotate:fumarate oxidoreductase (EC 1.3.98.1), encoded by TIA2EST36_00820 or TIA2EST36_04950 or MetaCyc_GJUU_160_MONOMER or MetaCyc_GJUU_981_MONOMER.
- H2O + (S)-dihydroorotate <=> H(+) + N-carbamoyl-L-aspartate(2-) in the intracellular. (S)-dihydroorotate amidohydrolase (EC 3.5.2.3), encoded by TIA2EST36_04930 or MetaCyc_GJUU_977_MONOMER.
- orotate + a quinol <=> a quinone + (S)-dihydroorotate in the intracellular. (S)-dihydroorotate:quinone oxidoreductase (EC 1.3.5.2), encoded by TIA2EST36_00820 or TIA2EST36_04950.
- H(+) + NADH(2-) + orotate <=> (S)-dihydroorotate + NAD(+) in the intracellular. (S)-dihydroorotate:NAD+ oxidoreductase (EC 1.3.1.14, 1.3.3.2, 1.3.99.11), encoded by TIA2EST36_00820 or TIA2EST36_04950 or MetaCyc_GJUU_160_MONOMER or MetaCyc_GJUU_980_MONOMER or MetaCyc_GJUU_981_MONOMER.
- H(+) + pseudouridine 5'-phosphate(2-) + ADP <=> ATP + pseudouridine in the intracellular. ATP:pseudouridine 5'-phosphotransferase (EC 2.7.1.83), encoded by MetaCyc_GJUU_1194_MONOMER.
- H(+) + CDP + ATP <=> CTP(3-) + ADP in the intracellular. ATP:CDP phosphotransferase (EC 2.7.4.3, 2.7.4.6), encoded by TIA2EST36_04110 or MetaCyc_GJUU_814_MONOMER.
- H2O + CTP(3-) <=> H(+) + CDP + phosphate in the intracellular. CTP phosphohydrolase (EC 3.1.3.2, 3.1.3.8, 3.1.4.16, 3.1.4.37, 3.6.1.15, 3.6.1.28, 3.6.1.3, 3.6.1.5, 3.6.1.6, 3.6.1.9, 3.6.3.44, 3.6.4.1, 3.6.4.12, 3.6.4.13, 3.6.4.2, 3.6.4.8, 3.6.4.9), encoded by MetaCyc_GJUU_1636_MONOMER.
- CDP + ADP <=> ATP + CMP in the intracellular. ATP:CMP phosphotransferase (EC 2.7.4.14, 2.7.4.25, 2.7.4.3), encoded by TIA2EST36_05990 or MetaCyc_GJUU_1191_MONOMER.
- H2O + CDP <=> H(+) + CMP + phosphate in the intracellular. CDP phosphohydrolase (EC 3.1.3.2, 3.1.3.31, 3.1.4.16, 3.1.4.37, 3.6.1.15, 3.6.1.5, 3.6.1.6, 3.6.1.9, 3.6.4.9), no gene assigned.

Genes: TIA2EST36_05070, TIA2EST36_10310, TIA2EST36_10315, TIA2EST36_07605, TIA2EST36_05990, MetaCyc_GJUU_1191_MONOMER, MetaCyc_GJUU_1516_MONOMER, TIA2EST36_04935, TIA2EST36_04940, MetaCyc_GJUU_978_MONOMER, MetaCyc_GJUU_979_MONOMER, TIA2EST36_04925, MetaCyc_GJUU_976_MONOMER, TIA2EST36_04930, MetaCyc_GJUU_977_MONOMER, TIA2EST36_00820, TIA2EST36_04950, MetaCyc_GJUU_160_MONOMER, MetaCyc_GJUU_981_MONOMER, TIA2EST36_04960, MetaCyc_GJUU_983_MONOMER, TIA2EST36_07370, TIA2EST36_05895, TIA2EST36_08940, TIA2EST36_09195, TIA2EST36_09200, TIA2EST36_04110, MetaCyc_GJUU_814_MONOMER, TIA2EST36_06915, MetaCyc_GJUU_1380_MONOMER, TIA2EST36_04920, TIA2EST36_10645, MetaCyc_GJUU_975_MONOMER, MetaCyc_GJUU_2125_MONOMER, TIA2EST36_08455, MetaCyc_GJUU_1687_MONOMER, TIA2EST36_10170, TIA2EST36_08480, MetaCyc_GJUU_1692_MONOMER, TIA2EST36_11295, MetaCyc_GJUU_2256_MONOMER, TIA2EST36_10410, MetaCyc_GJUU_2055_MONOMER, MetaCyc_GJUU_2056_MONOMER, TIA2EST36_00010, TIA2EST36_01045, TIA2EST36_01255, TIA2EST36_03615, TIA2EST36_03880, TIA2EST36_04435, TIA2EST36_05680, TIA2EST36_09535, TIA2EST36_05215, TIA2EST36_02695, TIA2EST36_08190, MetaCyc_GJUU_1034_MONOMER, TIA2EST36_01250, TIA2EST36_05190, MetaCyc_GJUU_1029_MONOMER, TIA2EST36_08440, TIA2EST36_06800, MetaCyc_GJUU_1357_MONOMER, TIA2EST36_08185, MetaCyc_GJUU_1635_MONOMER, MetaCyc_GJUU_241_MONOMER, TIA2EST36_04955, MetaCyc_GJUU_982_MONOMER, MetaCyc_GJUU_980_MONOMER, MetaCyc_GJUU_1194_MONOMER, MetaCyc_GJUU_1375_MONOMER, MetaCyc_GJUU_1636_MONOMER